1496.5997.PATRIC.KEGGprot.bhi (csbl/cdifficile_diet_interactions): Valine, leucine and isoleucine biosynthesis
Organism: an organism or community that the file does not name
13 reactions and 7 genes.
The model file names no subsystems; reactions are grouped by the subsystem or pathway that their identifiers have in BiGG, VMH, KEGG or MetaCyc, so a group may be only a fragment of its pathway.
Identifiers like cdc:CD196_0865 are KEGG genes, often of other species, which seem to stand in for this genome's matching genes.

1. (2R,3S)-3-isopropylmalate:NAD+ oxidoreductase, EC 1.1.1.85
   3-Isopropylmalate + NAD <=> 2-isopropyl-3-oxosuccinate + NADH + H+  (cytosol)
   Genes: cdc:CD196_0865

2. 2-Isopropylmalate Synthase, EC 2.3.3.13, 4.1.3.12
   H2O + Acetyl-CoA + 3-Methyl-2-oxobutanoate => 2-Isopropylmalate + CoA + H+  (cytosol)
   Genes: cdf:CD630_09890

3. Isopropylmalate Isomerase, EC 4.2.1.33
   2-Isopropylmalate <=> 2-Isopropylmaleate + H2O  (cytosol)
   Genes: cdf:CD630_09900 or cdf:CD630_09910

4. Isopropylmalate Isomerase, EC 4.2.1.33
   3-Isopropylmalate <=> H2O + 2-Isopropylmaleate  (cytosol)
   Genes: cdf:CD630_09900 or cdf:CD630_09910

5. (R)-2-Methylmalate Hydro-Lyase, EC 4.2.1.35
   D-Citramalate <=> H2O + Citraconate  (cytosol)
   Genes: cdf:CD630_09900 or cdf:CD630_09910

6. 2-methylmaleate hydratase
   Citraconate + H2O <=> D-erythro-3-Methylmalate  (cytosol)
   Genes: cdf:CD630_09900 or cdf:CD630_09910

7. (2R,3S)-3-methylmalate:NAD+ oxidoreductase, EC 1.1.1.85
   D-erythro-3-Methylmalate + NAD => 2-Oxobutyrate + NADH + CO2  (cytosol)
   Genes: cdc:CD196_0865

8. Acetolactate Synthase, EC 2.2.1.6
   Pyruvate + H+ + 2-Oxobutyrate <=> CO2 + 2-Aceto-2-hydroxybutanoate  (cytosol)
   Genes: cdf:CD630_15660

9. (S)-2-Aceto-2-hydroxybutanoate:NADP+ oxidoreductase (isomerizing), EC 1.1.1.86, 5.4.99.3
   2-Aceto-2-hydroxybutanoate <=> (R)-3-Hydroxy-3-methyl-2-oxopentanoate  (cytosol)
   Genes: cdc:CD196_1436

10. (R)-2,3-Dihydroxy-3-methylpentanoate:NADP+ oxidoreductase, EC 1.1.1.86
   NADP + 2,3-Dihydroxy-3-methylvalerate <=> NADPH + H+ + (R)-3-Hydroxy-3-methyl-2-oxopentanoate  (cytosol)
   Genes: cdc:CD196_1436

11. Dihydroxy-Acid Dehydratase, EC 4.2.1.9
   2,3-Dihydroxy-3-methylvalerate => H2O + 3MOP  (cytosol)
   Genes: cdc:CD196_1884

12. (S)-2-Acetolactate methylmutase, EC 1.1.1.86, 5.4.99.3
   (2S)-2-hydroxy-2-methyl-3-oxobutanoate <=> 2-Oxo-3-hydroxyisovalerate  (cytosol)
   Genes: cdc:CD196_1436

13. (R)-2,3-Dihydroxy-3-methylbutanoate:NADP+ oxidoreductase, EC 1.1.1.86
   NADP + 2,3-Dihydroxy-isovalerate <=> NADPH + H+ + 2-Oxo-3-hydroxyisovalerate  (cytosol)
   Genes: cdc:CD196_1436

Genes: cdc:CD196_0865, cdf:CD630_09890, cdf:CD630_09900, cdf:CD630_09910, cdc:CD196_1884, cdc:CD196_1436, cdf:CD630_15660